Cardiolipin Biosynthesis CL(20:4(5Z,8Z,11Z,14Z)/22:5(7Z,10Z,13Z,16Z,19Z)/22:6(4Z,7Z,10Z,13Z,16Z,19Z)/22:5(7Z,10Z,13Z,16Z,19Z)) (SMP0079987, PW081003)

Organism: Bos taurus
Category: Metabolic

Description:
Cardiolipin (CL) is an important component of the inner mitochondrial membrane where it constitutes about 20% of the total lipid composition. It is essential for the optimal function of numerous enzymes that are involved in mitochondrial energy metabolism. (Wikipedia) Cardiolipin biosynthesis occurs mainly in the mitochondria, but there also exists an alternative synthesis route for CDP-diacylglycerol that takes place in the endoplasmic reticulum. This second route may supplement this pathway. All membrane-localized enzymes are coloured dark green in the image. First, dihydroxyacetone phosphate (or glycerone phosphate) from glycolysis is used by the cytosolic enzyme glycerol-3-phosphate dehydrogenase [NAD(+)] to synthesize sn-glycerol 3-phosphate. Second, the mitochondrial outer membrane enzyme glycerol-3-phosphate acyltransferase esterifies an acyl-group to the sn-1 position of sn-glycerol 3-phosphate to form 1-acyl-sn-glycerol 3-phosphate (lysophosphatidic acid or LPA). Third, the enzyme 1-acyl-sn-glycerol-3-phosphate acyltransferase converts LPA into phosphatidic acid (PA or 1,2-diacyl-sn-glycerol 3-phosphate) by esterifying an acyl-group to the sn-2 position of the glycerol backbone. PA is then transferred to the inner mitochondrial membrane to continue cardiolipin synthesis. Fourth, magnesium-dependent phosphatidate cytidylyltransferase catalyzes the conversion of PA into CDP-diacylglycerol. Fifth, CDP-diacylglycerol--glycerol-3-phosphate 3-phosphatidyltransferase synthesizes phosphatidylglycerophosphate (PGP). Sixth, phosphatidylglycerophosphatase and protein-tyrosine phosphatase dephosphorylates PGP to form phosphatidylglycerol (PG). Last, cardiolipin synthase catalyzes the synthesis of cardiolipin by transferring a phosphatidyl group from a second CDP-diacylglycerol to PG. It requires a divalent metal cation cofactor.

Steps:
1. NADH + Dihydroxyacetone phosphate + Hydrogen Ion => NAD + Glycerol 3-phosphate; catalyst: Glycerol-3-phosphate dehydrogenase [NAD(+)], cytoplasmic (GPD1)
2. Arachidonyl-CoA + Glycerol 3-phosphate => Coenzyme A + LPA(20:4(5Z,8Z,11Z,14Z)/0:0); catalyst: Dihydroxyacetone phosphate acyltransferase (GNPAT)
3. Clupanodonoyl-CoA + LPA(20:4(5Z,8Z,11Z,14Z)/0:0) => Coenzyme A + PA(20:4(5Z,8Z,11Z,14Z)/22:5(7Z,10Z,13Z,16Z,19Z)); catalyst: 1-acyl-sn-glycerol-3-phosphate acyltransferase delta (AGPAT4)
4. Transport: PA(20:4(5Z,8Z,11Z,14Z)/22:5(7Z,10Z,13Z,16Z,19Z)) [Mitochondrial Outer Membrane] => PA(20:4(5Z,8Z,11Z,14Z)/22:5(7Z,10Z,13Z,16Z,19Z)) [Mitochondrial Inner Membrane]
5. Cytidine triphosphate + PA(20:4(5Z,8Z,11Z,14Z)/22:5(7Z,10Z,13Z,16Z,19Z)) => CDP-DG(20:4(5Z,8Z,11Z,14Z)/22:5(7Z,10Z,13Z,16Z,19Z)) + Pyrophosphate; catalyst: Phosphatidate cytidylyltransferase 2 (CDS2); EC 2.7.7.41
6. CDP-DG(20:4(5Z,8Z,11Z,14Z)/22:5(7Z,10Z,13Z,16Z,19Z)) + Glycerol 3-phosphate => Cytidine monophosphate + PGP(20:4(5Z,8Z,11Z,14Z)/22:5(7Z,10Z,13Z,16Z,19Z)); catalyst: CDP-diacylglycerol--glycerol-3-phosphate 3-phosphatidyltransferase, mitochondrial (PGS1); EC 2.7.8.5
7. PGP(20:4(5Z,8Z,11Z,14Z)/22:5(7Z,10Z,13Z,16Z,19Z)) + Water => PG(20:4(5Z,8Z,11Z,14Z)/22:5(7Z,10Z,13Z,16Z,19Z)) + Phosphate; catalyst: Protein tyrosine phosphatase, mitochondrial 1 (PTPMT1)
8. PG(20:4(5Z,8Z,11Z,14Z)/22:5(7Z,10Z,13Z,16Z,19Z)) + CDP-DG(22:6(4Z,7Z,10Z,13Z,16Z,19Z)/22:5(7Z,10Z,13Z,16Z,19Z)) => Cytidine monophosphate + CL(20:4(5Z,8Z,11Z,14Z)/22:5(7Z,10Z,13Z,16Z,19Z)/22:6(4Z,7Z,10Z,13Z,16Z,19Z)/22:5(7Z,10Z,13Z,16Z,19Z)); catalyst: CRLS1 protein (CRLS1)

Linked pathways:
Glycolysis via Dihydroxyacetone phosphate

Proteins:
Glycerol-3-phosphate dehydrogenase [NAD(+)], cytoplasmic (GPD1, Q5EA88); Phosphatidate cytidylyltransferase 2 (CDS2, A0JNC1); Dihydroxyacetone phosphate acyltransferase (GNPAT, A4IF87); CDP-diacylglycerol--glycerol-3-phosphate 3-phosphatidyltransferase, mitochondrial (PGS1, Q2KJ28); CRLS1 protein (CRLS1, A5PJS7); Protein tyrosine phosphatase, mitochondrial 1 (PTPMT1, Q2NKZ7); 1-acyl-sn-glycerol-3-phosphate acyltransferase delta (AGPAT4, Q5E9R2)

Metabolites:
Arachidonyl-CoA; CDP-DG(20:4(5Z,8Z,11Z,14Z)/22:5(7Z,10Z,13Z,16Z,19Z)); CDP-DG(22:6(4Z,7Z,10Z,13Z,16Z,19Z)/22:5(7Z,10Z,13Z,16Z,19Z)); CL(20:4(5Z,8Z,11Z,14Z)/22:5(7Z,10Z,13Z,16Z,19Z)/22:6(4Z,7Z,10Z,13Z,16Z,19Z)/22:5(7Z,10Z,13Z,16Z,19Z)); Clupanodonoyl-CoA; Coenzyme A; Cytidine monophosphate; Cytidine triphosphate; Dihydroxyacetone phosphate; Glycerol 3-phosphate; Hydrogen Ion; LPA(20:4(5Z,8Z,11Z,14Z)/0:0); NAD; NADH; PA(20:4(5Z,8Z,11Z,14Z)/22:5(7Z,10Z,13Z,16Z,19Z)); PG(20:4(5Z,8Z,11Z,14Z)/22:5(7Z,10Z,13Z,16Z,19Z)); PGP(20:4(5Z,8Z,11Z,14Z)/22:5(7Z,10Z,13Z,16Z,19Z)); Phosphate; Pyrophosphate; Water